One subsystem of BiGGr 562_55805, a genome-scale metabolic model of Escherichia coli (genome 562.55805): 128 reactions and 83 genes.
The model file names no subsystems; reactions are grouped by the subsystem or pathway that their identifiers have in BiGG, VMH, KEGG or MetaCyc, so a group may be only a fragment of its pathway.

1. Ap5A hydrolase, EC 3.6.1.61
   P(1),P(5)-bis(5'-adenosyl) pentaphosphate(5-) + H2O -> ADP(3-) + ATP(4-) + 2 hydron  (cytosol)
   Genes: ALJNPMLL_04014

2. nucleoside-diphosphate kinase (ATP:dGDP), EC 2.7.4.6
   ATP(4-) + dGDP(3-) <-> ADP(3-) + dGTP(4-)  (cytosol)
   Genes: ALJNPMLL_03599 or ALJNPMLL_01398

3. nucleoside-diphosphate kinase (ATP:dUDP), EC 2.7.4.6
   ATP(4-) + dUDP(3-) <-> ADP(3-) + dUTP(4-)  (cytosol)
   Genes: ALJNPMLL_03599 or ALJNPMLL_01398

4. nucleoside-diphosphate kinase (ATP:dADP), EC 2.7.4.6
   ATP(4-) + dADP(3-) <-> ADP(3-) + dATP(4-)  (cytosol)
   Genes: ALJNPMLL_03599 or ALJNPMLL_01398

5. adentylate kinase (ITP)
   adenosine 5'-monophosphate(2-) + ITP(4-) <-> ADP(3-) + IDP(3-)  (cytosol)
   Genes: ALJNPMLL_03599

6. UMP kinase, EC 2.7.4.14, 2.7.4.22, 2.7.4.4
   ATP(4-) + uridine 5'-monophosphate(2-) <-> ADP(3-) + UDP(3-)  (cytosol)
   Genes: ALJNPMLL_03068 or ALJNPMLL_03896

7. nucleoside-diphosphate kinase (ATP:dCDP), EC 2.7.4.6
   ATP(4-) + dCDP(3-) <-> ADP(3-) + dCTP(4-)  (cytosol)
   Genes: ALJNPMLL_03599 or ALJNPMLL_01398

8. adenylate kinase, EC 2.7.4.3
   adenosine 5'-monophosphate(2-) + ATP(4-) <-> 2 ADP(3-)  (cytosol)
   Genes: ALJNPMLL_03599

9. nucleoside-diphosphate kinase (ATP:UDP), EC 2.7.4.6
   ATP(4-) + UDP(3-) <-> ADP(3-) + UTP(4-)  (cytosol)
   Genes: ALJNPMLL_03599 or ALJNPMLL_01398

10. nucleoside-diphosphate kinase (ATP:CDP), EC 2.7.4.6
   ATP(4-) + CDP(3-) <-> ADP(3-) + CTP(4-)  (cytosol)
   Genes: ALJNPMLL_01398 or ALJNPMLL_03599

11. nucleoside-diphosphate kinase (ATP:dTDP), EC 2.7.4.6
   ATP(4-) + dTDP(3-) <-> ADP(3-) + dTTP(4-)  (cytosol)
   Genes: ALJNPMLL_03599 or ALJNPMLL_01398

12. deoxyguanylate kinase (dGMP:ATP), EC 2.7.4.12, 2.7.4.13, 2.7.4.8
   ATP(4-) + 2'-deoxyguanosine 5'-monophosphate(2-) <-> ADP(3-) + dGDP(3-)  (cytosol)
   Genes: ALJNPMLL_00147

13. dTMP kinase, EC 2.7.4.12, 2.7.4.13, 2.7.4.9
   ATP(4-) + dTMP(2-) <-> ADP(3-) + dTDP(3-)  (cytosol)
   Genes: ALJNPMLL_02841

14. nucleoside-diphosphate kinase (ATP:GDP), EC 2.7.4.6
   ATP(4-) + GDP(3-) <-> ADP(3-) + GTP(4-)  (cytosol)
   Genes: ALJNPMLL_03599 or ALJNPMLL_01398

15. adentylate kinase (GTP), EC 2.7.4.10, 2.7.4.4
   adenosine 5'-monophosphate(2-) + GTP(4-) <-> ADP(3-) + GDP(3-)  (cytosol)
   Genes: ALJNPMLL_03599

16. cytidylate kinase (CMP), EC 2.7.4.14, 2.7.4.25
   ATP(4-) + cytidine 5'-monophosphate(2-) <-> ADP(3-) + CDP(3-)  (cytosol)
   Genes: ALJNPMLL_03068

17. cytidylate kinase (dCMP), EC 2.7.4.13, 2.7.4.14, 2.7.4.25
   ATP(4-) + 2'-deoxycytosine 5'-monophosphate(2-) <-> ADP(3-) + dCDP(3-)  (cytosol)
   Genes: ALJNPMLL_03068

18. guanylate kinase (GMP:ATP), EC 2.7.4.8
   ATP(4-) + guanosine 5'-monophosphate(2-) <-> ADP(3-) + GDP(3-)  (cytosol)
   Genes: ALJNPMLL_00147

19. deoxyadenylate kinase, EC 2.7.4.11, 2.7.4.13, 2.7.4.3
   ATP(4-) + 2'-deoxyadenosine 5'-monophosphate(2-) <-> ADP(3-) + dADP(3-)  (cytosol)
   Genes: ALJNPMLL_03599

20. nucleoside-diphosphatase (GDP), EC 3.6.1.42, 3.6.1.5, 3.6.1.6
   GDP(3-) + H2O -> guanosine 5'-monophosphate(2-) + hydron + phosphate  (cytosol)
   Genes: ALJNPMLL_02806 or ALJNPMLL_00179

21. 5'-nucleotidase (GMP), EC 3.1.3.5
   guanosine 5'-monophosphate(2-) + H2O -> guanosine + phosphate  (cytosol)
   Genes: ALJNPMLL_01120 or ALJNPMLL_00427 or ALJNPMLL_03364

22. purine-nucleoside phosphorylase (Guanosine), EC 2.4.2.1, 2.4.2.15
   guanosine + phosphate <-> guanine + alpha-D-ribose 1-phosphate(2-)  (cytosol)
   Genes: ALJNPMLL_01514 or ALJNPMLL_04078

23. guanine phosphoribosyltransferase, EC 2.4.2.22, 2.4.2.7, 2.4.2.8
   guanine + 5-O-phosphonato-alpha-D-ribofuranosyl diphosphate(5-) -> guanosine 5'-monophosphate(2-) + diphosphate(3-)  (cytosol)
   Genes: ALJNPMLL_03940 or ALJNPMLL_03802

24. nicotinate-nucleotide adenylyltransferase, EC 2.7.7.1, 2.7.7.18
   ATP(4-) + hydron + nicotinate D-ribonucleotide(2-) <-> deamido-NAD(2-) + diphosphate(3-)  (cytosol)
   Genes: ALJNPMLL_03396

25. purine-nucleoside phosphorylase (Deoxyguanosine), EC 2.4.2.1, 2.4.2.4
   2'-deoxyguanosine + phosphate <-> 2-deoxy-alpha-D-ribose 1-phosphate(2-) + guanine  (cytosol)
   Genes: ALJNPMLL_01514 or ALJNPMLL_04078

26. thymidine phosphorylase, EC 2.4.2.2, 2.4.2.4
   phosphate + thymidine <-> 2-deoxy-alpha-D-ribose 1-phosphate(2-) + thymine  (cytosol)
   Genes: ALJNPMLL_04080

27. purine-nucleoside phosphorylase (Deoxyinosine), EC 2.4.2.1, 2.4.2.4
   2'-deoxyinosine + phosphate <-> 2-deoxy-alpha-D-ribose 1-phosphate(2-) + hypoxanthine  (cytosol)
   Genes: ALJNPMLL_04078 or ALJNPMLL_01514

28. hypoxanthine phosphoribosyltransferase (Hypoxanthine), EC 2.4.2.8
   hypoxanthine + 5-O-phosphonato-alpha-D-ribofuranosyl diphosphate(5-) -> IMP(2-) + diphosphate(3-)  (cytosol)
   Genes: ALJNPMLL_03802 or ALJNPMLL_03940

29. 5'-nucleotidase (IMP), EC 3.1.3.5, 3.1.3.99
   H2O + IMP(2-) -> inosine + phosphate  (cytosol)
   Genes: ALJNPMLL_01120 or ALJNPMLL_00427

30. purine-nucleoside phosphorylase (Inosine), EC 2.4.2.1, 2.4.2.15
   inosine + phosphate <-> hypoxanthine + alpha-D-ribose 1-phosphate(2-)  (cytosol)
   Genes: ALJNPMLL_01514 or ALJNPMLL_04078

31. hypoxanthine dehydrogenase, EC 1.17.1.4
   H2O + hypoxanthine + NAD(1-) -> hydron + NADH(2-) + 7H-xanthine  (cytosol)
   Genes: ALJNPMLL_00967 and ALJNPMLL_00966 and ALJNPMLL_00965

32. Adenosine deaminase, EC 3.5.4.4
   adenosine + H2O + hydron -> inosine + ammonium  (cytosol)
   Genes: ALJNPMLL_02308

33. insosine kinase, EC 2.7.1.73
   ATP(4-) + inosine -> ADP(3-) + hydron + IMP(2-)  (cytosol)
   Genes: ALJNPMLL_03596

34. Deoxyadenosine deaminase, EC 3.5.4.4
   2'-deoxyadenosine + H2O + hydron -> 2'-deoxyinosine + ammonium  (cytosol)
   Genes: ALJNPMLL_02308

35. adenine deaminase, EC 3.5.4.2
   adenine + H2O + hydron -> hypoxanthine + ammonium  (cytosol)
   Genes: ALJNPMLL_00040

36. cytidine deaminase, EC 3.5.4.5
   cytidine + H2O + hydron -> ammonium + uridine  (cytosol)
   Genes: ALJNPMLL_01774

37. pyrimidine-nucleoside phosphorylase (uracil), EC 2.4.2.2, 2.4.2.3
   phosphate + uridine <-> alpha-D-ribose 1-phosphate(2-) + uracil  (cytosol)
   Genes: ALJNPMLL_04650

38. purine-nucleoside phosphorylase (Adenosine), EC 2.4.2.1
   adenosine + phosphate <-> adenine + alpha-D-ribose 1-phosphate(2-)  (cytosol)
   Genes: ALJNPMLL_04078

39. adenine phosphoribosyltransferase, EC 2.4.2.7, 2.4.2.8
   adenine + 5-O-phosphonato-alpha-D-ribofuranosyl diphosphate(5-) -> adenosine 5'-monophosphate(2-) + diphosphate(3-)  (cytosol)
   Genes: ALJNPMLL_03604

40. 5'-nucleotidase (AMP), EC 3.1.3.5
   adenosine 5'-monophosphate(2-) + H2O -> adenosine + phosphate  (cytosol)
   Genes: ALJNPMLL_01120 or ALJNPMLL_00427 or ALJNPMLL_03364

41. adenosine kinase, EC 2.7.1.20, 2.7.1.74
   adenosine + ATP(4-) -> ADP(3-) + adenosine 5'-monophosphate(2-) + hydron  (cytosol)
   Genes: ALJNPMLL_03599

42. AMP nucleosidase, EC 3.2.2.4
   adenosine 5'-monophosphate(2-) + H2O -> adenine + D-ribofuranose 5-phosphate(2-)  (cytosol)
   Genes: ALJNPMLL_01957

43. deoxycytidine deaminase, EC 3.5.4.5
   2'-deoxycytidine + H2O + hydron -> 2'-deoxyuridine + ammonium  (cytosol)
   Genes: ALJNPMLL_01774

44. deoxyuridine kinase (ATP:Deoxyuridine), EC 2.7.1.145, 2.7.1.21
   ATP(4-) + 2'-deoxyuridine -> ADP(3-) + dUMP(2-) + hydron  (cytosol)
   Genes: ALJNPMLL_02710

45. thymidylate synthase, EC 2.1.1.45
   dUMP(2-) + (6R)-5,10-methylenetetrahydrofolate(2-) -> dihydrofolate(2-) + dTMP(2-)  (cytosol)
   Genes: ALJNPMLL_01024

46. 5'-nucleotidase (dTMP), EC 3.1.3.35, 3.1.3.5, 3.1.3.89
   dTMP(2-) + H2O -> phosphate + thymidine  (cytosol)
   Genes: ALJNPMLL_01120 or ALJNPMLL_04089 or ALJNPMLL_01623

47. thymidine kinase (ATP:thymidine), EC 2.7.1.145, 2.7.1.21
   ATP(4-) + thymidine -> ADP(3-) + dTMP(2-) + hydron  (cytosol)
   Genes: ALJNPMLL_02710

48. dCTP deaminase, EC 3.5.4.13
   dCTP(4-) + H2O + hydron -> dUTP(4-) + ammonium  (cytosol)
   Genes: ALJNPMLL_01855

49. dUTP diphosphatase, EC 3.6.1.-, 3.6.1.23, 3.6.1.9
   dUTP(4-) + H2O -> dUMP(2-) + hydron + diphosphate(3-)  (cytosol)
   Genes: ALJNPMLL_00156 or ALJNPMLL_01662

50. 5'-nucleotidase (dUMP), EC 3.1.3.5, 3.1.3.89
   dUMP(2-) + H2O -> 2'-deoxyuridine + phosphate  (cytosol)
   Genes: ALJNPMLL_01120 or ALJNPMLL_04089 or ALJNPMLL_01623

51. Cytosine deaminase, EC 3.5.4.1
   cytosine + H2O + hydron -> ammonium + uracil  (cytosol)
   Genes: ALJNPMLL_03729

52. uracil phosphoribosyltransferase, EC 2.4.2.9
   5-O-phosphonato-alpha-D-ribofuranosyl diphosphate(5-) + uracil -> diphosphate(3-) + uridine 5'-monophosphate(2-)  (cytosol)
   Genes: ALJNPMLL_01426

53. 5'-nucleotidase (UMP), EC 3.1.3.5
   H2O + uridine 5'-monophosphate(2-) -> phosphate + uridine  (cytosol)
   Genes: ALJNPMLL_01120 or ALJNPMLL_04089 or ALJNPMLL_03364

54. uridine kinase (GTP:Uridine), EC 2.7.1.48
   GTP(4-) + uridine -> GDP(3-) + hydron + uridine 5'-monophosphate(2-)  (cytosol)
   Genes: ALJNPMLL_01854

55. Pyruvate Kinase (Anaerobic, GTP forming), EC 2.7.1.40
   GDP(3-) + hydron + phosphonatoenolpyruvate -> GTP(4-) + pyruvate  (cytosol)
   Genes: ALJNPMLL_02082

56. Nucleoside triphosphate tripolyhydrolase
   GTP(4-) + H2O -> guanosine + triphosphate(4-)  (cytosol)
   Genes: ALJNPMLL_03905

57. guanosine kinase, EC 2.7.1.73
   ATP(4-) + guanosine -> ADP(3-) + guanosine 5'-monophosphate(2-) + hydron  (cytosol)
   Genes: ALJNPMLL_03596

58. dihydrouracil dehydrogenase (NAD), EC 1.3.1.1
   5,6-dihydrouracil + NAD(1-) <-> hydron + NADH(2-) + uracil  (cytosol)
   Genes: ALJNPMLL_01770 and ALJNPMLL_01771

59. 3-aminoacrylate hydrolase, EC 3.5.1.-
   (Z)-3-aminoacrylate + H2O + hydron -> 3-oxopropanoate + ammonium  (cytosol)
   Genes: ALJNPMLL_02922

60. malonic semialdehyde reductase, EC 1.1.1.-, 1.1.1.298
   hydron + 3-oxopropanoate + NADPH(4-) -> 3-hydroxypropionate + NADP(3-)  (cytosol)
   Genes: ALJNPMLL_02923 or ALJNPMLL_02427

61. Pyruvate Kinase (Anaerobic, CTP forming), EC 2.7.1.40
   CDP(3-) + hydron + phosphonatoenolpyruvate -> CTP(4-) + pyruvate  (cytosol)
   Genes: ALJNPMLL_02082

62. Nucleoside triphosphate pyrophosphorylase (ctp), EC 3.6.1.65, 3.6.1.8, 3.6.1.9
   CTP(4-) + H2O -> cytidine 5'-monophosphate(2-) + hydron + diphosphate(3-)  (cytosol)
   Genes: ALJNPMLL_02168 or ALJNPMLL_01079

63. 5'-nucleotidase (CMP), EC 3.1.3.5, 3.1.3.91
   cytidine 5'-monophosphate(2-) + H2O -> cytidine + phosphate  (cytosol)
   Genes: ALJNPMLL_01120 or ALJNPMLL_03364

64. cytidine kinase (ATP), EC 2.7.1.213, 2.7.1.48
   ATP(4-) + cytidine -> ADP(3-) + cytidine 5'-monophosphate(2-) + hydron  (cytosol)
   Genes: ALJNPMLL_01854

65. CMP nucleosidase, EC 3.2.2.10
   cytidine 5'-monophosphate(2-) + H2O -> cytosine + D-ribofuranose 5-phosphate(2-)  (cytosol)

66. Ap4A synthetase, EC 2.7.7
   2 ATP(4-) + hydron -> P(1),P(4)-bis(5'-adenosyl) tetraphosphate(4-) + diphosphate(3-)  (cytosol)
   Genes: ALJNPMLL_04323

67. Ap4A hydrolase, EC 3.6.1.41
   P(1),P(4)-bis(5'-adenosyl) tetraphosphate(4-) + H2O -> 2 ADP(3-) + 2 hydron  (cytosol)
   Genes: ALJNPMLL_04014

68. Pyruvate Kinase (Anaerobic, UTP forming), EC 2.7.1.40
   hydron + phosphonatoenolpyruvate + UDP(3-) -> pyruvate + UTP(4-)  (cytosol)
   Genes: ALJNPMLL_02082

69. Nucleoside triphosphate pyrophosphorylase (utp), EC 3.6.1.8, 3.6.1.9
   H2O + UTP(4-) -> hydron + diphosphate(3-) + uridine 5'-monophosphate(2-)  (cytosol)
   Genes: ALJNPMLL_01079 or ALJNPMLL_00567

70. Pyruvate Kinase (Anaerobic, dTTP forming)
   dTDP(3-) + hydron + phosphonatoenolpyruvate -> dTTP(4-) + pyruvate  (cytosol)
   Genes: ALJNPMLL_02082

71. Nucleoside triphosphate pyrophosphorylase (dttp), EC 3.6.1.19, 3.6.1.9
   dTTP(4-) + H2O -> dTMP(2-) + hydron + diphosphate(3-)  (cytosol)
   Genes: ALJNPMLL_01079 or ALJNPMLL_01662 or ALJNPMLL_00567

72. pyrimidine oxygenase
   hydron + NADH(2-) + dioxygen + uracil -> NAD(1-) + ureidoperacrylic acid  (cytosol)
   Genes: ALJNPMLL_02924 and ALJNPMLL_02919

73. xanthine dehydrogenase, EC 1.17.1.4
   H2O + NAD(1-) + 7H-xanthine -> hydron + NADH(2-) + 7H-purine-2,6,8-triol  (cytosol)
   Genes: ALJNPMLL_00967 and ALJNPMLL_00966 and ALJNPMLL_00965

74. dATP amine hydrolysis (spontaneous)
   dATP(4-) + H2O + hydron -> dITP(4-) + ammonium  (cytosol)
   Genes: none (spontaneous)

75. Nucleoside triphosphate pyrophosphorylase (ditp), EC 3.6.1.-, 3.6.1.66
   dITP(4-) + H2O -> 2'-deoxyinosine 5'-phosphate(2-) + hydron + diphosphate(3-)  (cytosol)
   Genes: ALJNPMLL_00869

76. 5'-nucleotidase (dIMP)
   2'-deoxyinosine 5'-phosphate(2-) + H2O -> 2'-deoxyinosine + phosphate  (cytosol)
   Genes: ALJNPMLL_01120 or ALJNPMLL_01623 or ALJNPMLL_00427

77. ATP amine hydrolysis (spontaneous), EC 3.5.4.17, 3.5.4.18
   ATP(4-) + H2O + hydron -> ITP(4-) + ammonium  (cytosol)
   Genes: none (spontaneous)

78. nucleoside-triphosphatase (ITP), EC 3.6.1, 3.6.1.5
   H2O + ITP(4-) -> hydron + IDP(3-) + phosphate  (cytosol)
   Genes: ALJNPMLL_04291 or ALJNPMLL_04067

79. GTP amine hydrolysis (spontaneous)
   GTP(4-) + H2O + hydron -> ammonium + XTP(4-)  (cytosol)
   Genes: none (spontaneous)

80. nucleoside-triphosphatase (XTP), EC 3.6.1
   H2O + XTP(4-) -> hydron + phosphate + XDP(3-)  (cytosol)
   Genes: ALJNPMLL_04067

81. carbamate deaminase, EC 3.5.1.110, 4.2.1.104
   carbamate + 2 hydron -> CO2 + ammonium  (cytosol)
   Genes: none (spontaneous)

82. nucleoside-triphosphatase (dITP)
   dITP(4-) + H2O -> 2'-deoxyinosine 5'-diphosphate(3-) + hydron + phosphate  (cytosol)
   Genes: ALJNPMLL_04067

83. peroxyaminoacrylate reductase
   NADH(2-) + (Z)-3-aminoperacrylic acid -> (Z)-3-aminoacrylate + H2O + NAD(1-)  (cytosol)
   Genes: ALJNPMLL_02921

84. peroxyureidoacrylate hydrolase, EC 3.5.1.110
   H2O + ureidoperacrylic acid -> carbamate + hydron + (Z)-3-aminoperacrylic acid  (cytosol)
   Genes: ALJNPMLL_02920

85. nucleoside-triphosphatase (CTP), EC 3.6.1.15, 3.6.1.5
   CTP(4-) + H2O -> CDP(3-) + hydron + phosphate  (cytosol)
   Genes: ALJNPMLL_04291

86. nucleoside-diphosphatase (CDP), EC 3.6.1.5, 3.6.1.6
   CDP(3-) + H2O -> cytidine 5'-monophosphate(2-) + hydron + phosphate  (cytosol)
   Genes: ALJNPMLL_00179

87. nucleoside-triphosphatase (GTP), EC 3.6.1.15, 3.6.1.5, 3.6.5.1
   GTP(4-) + H2O -> GDP(3-) + hydron + phosphate  (cytosol)
   Genes: ALJNPMLL_04291 or ALJNPMLL_04117 or ALJNPMLL_01144 or ALJNPMLL_00916 or ALJNPMLL_01739 or ALJNPMLL_00212 or ALJNPMLL_04279

88. diguanylate cyclase
   2 GTP(4-) -> c-di-GMP(2-) + 2 diphosphate(3-)  (cytosol)
   Genes: ALJNPMLL_02600 or ALJNPMLL_02142 or ALJNPMLL_02431 or ALJNPMLL_02906 or ALJNPMLL_02496 or (ALJNPMLL_01853 and ALJNPMLL_03690 and ALJNPMLL_01982)

89. purine-nucleoside phosphorylase (Xanthosine), EC 2.4.2.-, 2.4.2.1
   phosphate + xanthosine <-> alpha-D-ribose 1-phosphate(2-) + 7H-xanthine  (cytosol)
   Genes: ALJNPMLL_01514

90. xanthine phosphoribosyltransferase, EC 2.4.2.22, 2.4.2.8
   5-O-phosphonato-alpha-D-ribofuranosyl diphosphate(5-) + 7H-xanthine -> diphosphate(3-) + 5'-xanthylate(2-)  (cytosol)
   Genes: ALJNPMLL_03802

91. 5'-nucleotidase (XMP), EC 3.1.3.5
   H2O + 5'-xanthylate(2-) -> phosphate + xanthosine  (cytosol)
   Genes: ALJNPMLL_01120

92. Xanthosine hydrolase, EC 3.2.2.1
   H2O + xanthosine -> D-ribofuranose + 7H-xanthine  (cytosol)
   Genes: ALJNPMLL_04024

93. Inosine hydrolase, EC 3.2.2.1, 3.2.2.2, 3.2.2.8
   H2O + inosine -> hypoxanthine + D-ribofuranose  (cytosol)
   Genes: ALJNPMLL_04024

94. Nucleoside triphosphate pyrophosphorylase (dctp), EC 3.6.1.12, 3.6.1.65, 3.6.1.9
   dCTP(4-) + H2O -> 2'-deoxycytosine 5'-monophosphate(2-) + hydron + diphosphate(3-)  (cytosol)
   Genes: ALJNPMLL_01662 or ALJNPMLL_01079 or ALJNPMLL_02168

95. 5'-nucleotidase (dCMP), EC 3.1.3.5, 3.1.3.89
   2'-deoxycytosine 5'-monophosphate(2-) + H2O -> 2'-deoxycytidine + phosphate  (cytosol)
   Genes: ALJNPMLL_01120 or ALJNPMLL_01623

96. nucleoside-diphosphatase (UDP), EC 3.1.3.2, 3.6.1.5, 3.6.1.6
   H2O + UDP(3-) -> hydron + phosphate + uridine 5'-monophosphate(2-)  (cytosol)
   Genes: ALJNPMLL_00179

97. Nucleoside triphosphate pyrophosphorylase (datp), EC 3.6.1.19, 3.6.1.9
   dATP(4-) + H2O -> 2'-deoxyadenosine 5'-monophosphate(2-) + hydron + diphosphate(3-)  (cytosol)
   Genes: ALJNPMLL_02069 or ALJNPMLL_01079

98. 5'-nucleotidase (dAMP), EC 3.1.3.5, 3.1.3.89
   2'-deoxyadenosine 5'-monophosphate(2-) + H2O -> 2'-deoxyadenosine + phosphate  (cytosol)
   Genes: ALJNPMLL_01120 or ALJNPMLL_01623

99. Nucleoside triphosphate pyrophosphorylase (dgtp), EC 3.6.1.-, 3.6.1.19, 3.6.1.9
   dGTP(4-) + H2O -> 2'-deoxyguanosine 5'-monophosphate(2-) + hydron + diphosphate(3-)  (cytosol)
   Genes: ALJNPMLL_03964 or ALJNPMLL_01079

100. 5'-nucleotidase (dGMP), EC 3.1.3.5, 3.1.3.89
   2'-deoxyguanosine 5'-monophosphate(2-) + H2O -> 2'-deoxyguanosine + phosphate  (cytosol)
   Genes: ALJNPMLL_01120 or ALJNPMLL_01623 or ALJNPMLL_00427

101. Nucleoside triphosphate tripolyhydrolase, EC 3.1.5.1
   dGTP(4-) + H2O -> 2'-deoxyguanosine + triphosphate(4-)  (cytosol)
   Genes: ALJNPMLL_03905

102. Nucleoside triphosphate pyrophosphorylase (atp), EC 3.6.1.8, 3.6.1.9
   ATP(4-) + H2O -> adenosine 5'-monophosphate(2-) + hydron + diphosphate(3-)  (cytosol)
   Genes: ALJNPMLL_01079 or ALJNPMLL_03073

103. adenylate cyclase, EC 4.6.1.1
   ATP(4-) -> 3',5'-cyclic AMP(1-) + diphosphate(3-)  (cytosol)
   Genes: ALJNPMLL_04684

104. 3',5'-cyclic-nucleotide phosphodiesterase, EC 3.1.4.17, 3.1.4.53
   3',5'-cyclic AMP(1-) + H2O -> adenosine 5'-monophosphate(2-) + hydron  (cytosol)
   Genes: ALJNPMLL_02497 or ALJNPMLL_00775

105. Gp4G hydrolase
   P(1),P(4)-bis(5'-guanosyl) tetraphosphate(4-) + H2O -> 2 GDP(3-) + 2 hydron  (cytosol)
   Genes: ALJNPMLL_04014

106. nucleoside-triphosphatase (GTP) (periplasm), EC 3.6.1.15, 3.6.1.5, 3.6.5.1
   GTP(4-) + H2O -> GDP(3-) + hydron + phosphate  (periplasm)
   Genes: ALJNPMLL_02949

107. 5'-nucleotidase (dGMP), EC 3.1.3.5, 3.1.3.89
   2'-deoxyguanosine 5'-monophosphate(2-) + H2O -> 2'-deoxyguanosine + phosphate  (periplasm)
   Genes: ALJNPMLL_04400 or ALJNPMLL_03593

108. 2',3'-cyclic-nucleotide phosphodiesterase (UMP) (periplasm), EC 3.1.4.16
   2',3'-cyclic UMP(1-) + H2O -> 3'-UMP(2-) + hydron  (periplasm)
   Genes: ALJNPMLL_04232

109. 3'-nucleotidase (UMP) (periplasm), EC 3.1.3.6
   3'-UMP(2-) + H2O -> phosphate + uridine  (periplasm)
   Genes: ALJNPMLL_04232 or ALJNPMLL_03692

110. 2',3'-cyclic-nucleotide phosphodiesterase (CMP) (periplasm), EC 3.1.4.16
   2',3'-cyclic CMP(1-) + H2O -> 3'-CMP(2-) + hydron  (periplasm)
   Genes: ALJNPMLL_04232

111. 3'-nucleotidase (CMP) (periplasm), EC 3.1.3.6
   3'-CMP(2-) + H2O -> cytidine + phosphate  (periplasm)
   Genes: ALJNPMLL_04232 or ALJNPMLL_03692 or ALJNPMLL_03692

112. 2',3'-cyclic-nucleotide phosphodiesterase (GMP) (periplasm), EC 3.1.4.16
   2',3'-cyclic GMP(1-) + H2O -> guanosine 3'-monophosphate(2-) + hydron  (periplasm)
   Genes: ALJNPMLL_04232

113. 3'-nucleotidase (GMP) (periplasm), EC 3.1.3.6
   guanosine 3'-monophosphate(2-) + H2O -> guanosine + phosphate  (periplasm)
   Genes: ALJNPMLL_04232 or ALJNPMLL_03692

114. 5'-nucleotidase (XMP), EC 3.1.3.5
   H2O + 5'-xanthylate(2-) -> phosphate + xanthosine  (periplasm)
   Genes: ALJNPMLL_04400 or ALJNPMLL_03593

115. 5'-nucleotidase (dUMP), EC 3.1.3.5, 3.1.3.89
   dUMP(2-) + H2O -> 2'-deoxyuridine + phosphate  (periplasm)
   Genes: ALJNPMLL_03593 or ALJNPMLL_04400

116. 5'-nucleotidase (UMP), EC 3.1.3.5
   H2O + uridine 5'-monophosphate(2-) -> phosphate + uridine  (periplasm)
   Genes: ALJNPMLL_04400 or ALJNPMLL_03593 or ALJNPMLL_03692

117. 5'-nucleotidase (dCMP), EC 3.1.3.5, 3.1.3.89
   2'-deoxycytosine 5'-monophosphate(2-) + H2O -> 2'-deoxycytidine + phosphate  (periplasm)
   Genes: ALJNPMLL_03593 or ALJNPMLL_04400

118. 5'-nucleotidase (CMP), EC 3.1.3.5, 3.1.3.91
   cytidine 5'-monophosphate(2-) + H2O -> cytidine + phosphate  (periplasm)
   Genes: ALJNPMLL_03593 or ALJNPMLL_04400 or ALJNPMLL_03692

119. 5'-nucleotidase (dTMP), EC 3.1.3.35, 3.1.3.5, 3.1.3.89
   dTMP(2-) + H2O -> phosphate + thymidine  (periplasm)
   Genes: ALJNPMLL_04400 or ALJNPMLL_03593

120. 5'-nucleotidase (dAMP), EC 3.1.3.5, 3.1.3.89
   2'-deoxyadenosine 5'-monophosphate(2-) + H2O -> 2'-deoxyadenosine + phosphate  (periplasm)
   Genes: ALJNPMLL_03593 or ALJNPMLL_04400

121. 5'-nucleotidase (AMP), EC 3.1.3.5
   adenosine 5'-monophosphate(2-) + H2O -> adenosine + phosphate  (periplasm)
   Genes: ALJNPMLL_03593 or ALJNPMLL_04400 or ALJNPMLL_03692

122. 5'-nucleotidase (GMP), EC 3.1.3.5
   guanosine 5'-monophosphate(2-) + H2O -> guanosine + phosphate  (periplasm)
   Genes: ALJNPMLL_03593 or ALJNPMLL_04400 or ALJNPMLL_03692

123. 5'-nucleotidase (dIMP) (periplasm)
   2'-deoxyinosine 5'-phosphate(2-) + H2O -> 2'-deoxyinosine + phosphate  (periplasm)
   Genes: ALJNPMLL_03593 or ALJNPMLL_04400

124. 2',3'-cyclic-nucleotide phosphodiesterase (AMP) (periplasm), EC 3.1.4.16
   2',3'-cyclic AMP(1-) + H2O -> 3'-AMP(2-) + hydron  (periplasm)
   Genes: ALJNPMLL_04232

125. 3'-nucleotidase (AMP) (periplasm), EC 3.1.3.6
   3'-AMP(2-) + H2O -> adenosine + phosphate  (periplasm)
   Genes: ALJNPMLL_04232 or ALJNPMLL_03692

126. 5'-nucleotidase (IMP), EC 3.1.3.5, 3.1.3.99
   H2O + IMP(2-) -> inosine + phosphate  (periplasm)
   Genes: ALJNPMLL_03593 or ALJNPMLL_04400

127. 3',5'-cyclic-nucleotide phosphodiesterase, EC 3.1.4.17, 3.1.4.35
   3',5'-cyclic GMP(1-) + H2O -> guanosine 5'-monophosphate(2-) + hydron  (cytosol)
   Genes: ALJNPMLL_02497

128. linear diguanylate phosphodiesterase
   pGpG(3-) + H2O -> 2 guanosine 5'-monophosphate(2-) + hydron  (cytosol)
   Genes: ALJNPMLL_02659

Genes: ALJNPMLL_03802, ALJNPMLL_03940, ALJNPMLL_03599, ALJNPMLL_01398, ALJNPMLL_04650, ALJNPMLL_02806, ALJNPMLL_00179, ALJNPMLL_04080, ALJNPMLL_03964, ALJNPMLL_01079, ALJNPMLL_01854, ALJNPMLL_03905, ALJNPMLL_04078, ALJNPMLL_01514, ALJNPMLL_01024, ALJNPMLL_02710, ALJNPMLL_03596, ALJNPMLL_01120, ALJNPMLL_04089, ALJNPMLL_03364, ALJNPMLL_01623, ALJNPMLL_03068, ALJNPMLL_03896, ALJNPMLL_01426, ALJNPMLL_00427, ALJNPMLL_03604, ALJNPMLL_02308, ALJNPMLL_00040, ALJNPMLL_00147, ALJNPMLL_02841, ALJNPMLL_01957, ALJNPMLL_01662, ALJNPMLL_02168, ALJNPMLL_03073, ALJNPMLL_00567, ALJNPMLL_01774, ALJNPMLL_01855, ALJNPMLL_03729, ALJNPMLL_03396, ALJNPMLL_04014, ALJNPMLL_04684, ALJNPMLL_04291, ALJNPMLL_04117, ALJNPMLL_01144, ALJNPMLL_00916, ALJNPMLL_01739, ALJNPMLL_00212, ALJNPMLL_04279, ALJNPMLL_02949, ALJNPMLL_04400, ALJNPMLL_03593, ALJNPMLL_04232, ALJNPMLL_03692, ALJNPMLL_00869, ALJNPMLL_04024, ALJNPMLL_02069, ALJNPMLL_00967, ALJNPMLL_00966, ALJNPMLL_00965, ALJNPMLL_00156, ALJNPMLL_02497, ALJNPMLL_00775, ALJNPMLL_04067, ALJNPMLL_01770, ALJNPMLL_01771, ALJNPMLL_02600, ALJNPMLL_02142, ALJNPMLL_02431, ALJNPMLL_02906, ALJNPMLL_02496, ALJNPMLL_01853, ALJNPMLL_03690, ALJNPMLL_01982, ALJNPMLL_02922, ALJNPMLL_02659, ALJNPMLL_02923, ALJNPMLL_02427, ALJNPMLL_02082, ALJNPMLL_02920, ALJNPMLL_04323, ALJNPMLL_02921, ALJNPMLL_02924, ALJNPMLL_02919

Subsystem: Nucleotide Salvage Pathway